Starch and sucrose metabolism in Phocaeicola massiliensis
Subsystem of Bacteroides_massiliensis_B846dnLKV334 (opencobra/cobratoolbox), a genome-scale metabolic model of Phocaeicola massiliensis. It holds 16 reactions and 20 genes.

- H2O + cellobiose => 2 D-glucose in the cytosol. 1,4-beta-D-Glucan glucohydrolase (EC 3.2.1.21, 3.2.1.74), encoded by (g.29559.CDS.2958 or g.29559.CDS.3535 or g.29559.CDS.396 or g.29559.CDS.3178) or g.29559.CDS.231.
- H2O + alpha-Methyl-D-glucoside <=> D-glucose + methanol in the cytosol. beta-glucosidase (methyl-alpha-D-glucoside), encoded by g.29559.CDS.2958 or g.29559.CDS.3535 or g.29559.CDS.396 or g.29559.CDS.3178.
- H2O + beta-Methylglucoside <=> D-glucose + methanol in the cytosol. beta-glucosidase, encoded by g.29559.CDS.3535 or g.29559.CDS.2958 or g.29559.CDS.3178 or g.29559.CDS.396.
- H2O + cellobiose <=> 2 beta D-glucose in the cytosol. 1,4-beta-D-Glucan glucohydrolase, reversible, encoded by (g.29559.CDS.3178 or g.29559.CDS.396 or g.29559.CDS.3535 or g.29559.CDS.2958) or g.29559.CDS.231.
- H2O + Sucrose 6-phosphate => D-Fructose + D-Glucose 6-phosphate in the cytosol. beta-fructofuranosidase (EC 3.2.1.26), encoded by g.29559.CDS.3191.
- D-Glucose 6-phosphate + UDPglucose => H+ + UDP + alpha,alpha-Trehalose 6-phosphate in the cytosol. alpha,alpha-trehalose-phosphate synthase (UDP-forming) (EC 2.4.1.15), encoded by g.29559.CDS.1649.
- H2O + alpha,alpha-Trehalose 6-phosphate => phosphate + Trehalose in the cytosol. trehalose-phosphatase (EC 3.1.3.12), encoded by g.29559.CDS.1649.
- Trehalose <=> Maltose in the cytosol. maltose trehalose isomerase (EC 5.4.99.16), encoded by g.29559.CDS.734 or g.29559.CDS.970.
- Maltose + maltotriose => D-glucose + Maltotetraose in the cytosol. Amylomaltase (maltotriose) (EC 2.4.1.25), encoded by g.29559.CDS.2390.
- Maltose + Maltotetraose => D-glucose + maltopentaose in the cytosol. Amylomaltase (maltotetraose) (EC 2.4.1.25), encoded by g.29559.CDS.2390.
- Maltose + maltopentaose => D-glucose + Maltohexaose in the cytosol. Amylomaltase (maltopentaose) (EC 2.4.1.25), encoded by g.29559.CDS.2390.
- Maltose + Maltohexaose => D-glucose + maltoheptaose in the cytosol. Amylomaltase (maltohexaose) (EC 2.4.1.25), encoded by g.29559.CDS.2390.
- H2O + Maltose => 2 D-glucose in the cytosol. alpha-glucosidase (EC 3.2.1.20), encoded by g.29559.CDS.3408 or (g.29559.CDS.191 or g.29559.CDS.269 or g.29559.CDS.2724).
- Acetyl-CoA + Maltose <=> CoA + Acetyl-maltose in the cytosol. maltose O-acetyltransferase (EC 2.3.1.79), encoded by g.29559.CDS.1650.
- phosphate + Glycogen => D-Glucose 1-phosphate in the cytosol. glycogen phosphorylase, encoded by g.29559.CDS.3346 or g.29559.CDS.1835.
- 3 H+ + 3-Phospho-D-glyceroyl phosphate + D-Glucose 1-phosphate <=> 3-Phospho-D-glycerate + D-Glucose 1,6-bisphosphate in the cytosol. 3 phospho D glyceroyl phosphate alpha D glucose 1 phosphate 6 phosphotransferase, encoded by g.29559.CDS.3064 or g.29559.CDS.516 or g.29559.CDS.3442.